Glutathione metabolism in Escherichia coli KTE29
Subsystem of AGORA2 Escherichia coli KTE29, a genome-scale metabolic model of Escherichia coli KTE29, version 2.01. It holds 11 reactions and 24 genes.

1. Alanyl Aminopeptidase (Cys-Gly), EC 3.4.11.1, 3.4.11.2, 3.4.11.23, 3.4.13.-, 3.4.13.18
   L-cysteinylglycine + H2O → L-cysteine + Glycine  (cytosol)
   Genes: (WP_001018194.1 or WEQ_RS00175) or WEQ_RS01560 or WEQ_RS10845 or WEQ_RS17875 or WEQ_RS21395 or WEQ_RS18615 or (WEQ_RS10205 or WP_000133582.1) or (WEQ_RS18615 or WEQ_RS01350)

2. Gamma-Glutamylcysteine Synthetase, EC 6.3.2.2
   ATP + L-cysteine + L-glutamate → ADP + gamma-L-Glutamyl-L-cysteine + H+ + phosphate  (cytosol)
   Genes: WP_001130622.1 or WEQ_RS09535 or WP_001583815.1

3. Glutathione Synthetase, EC 6.3.2.3
   ATP + gamma-L-Glutamyl-L-cysteine + Glycine → ADP + Reduced glutathione + H+ + phosphate  (cytosol)
   Genes: WP_000593273.1 or WEQ_RS08075

4. Glutathione: 15-HPETE oxidoreductase
   15(S)-HPETE(1-) + 2 Reduced glutathione ⇌ Oxidized glutathione + H2O + (15S)-15-Hydroxy-5,8,11-cis-13-trans-eicosatetraenoate  (cytosol)
   Genes: WP_001154187.1 or WEQ_RS14170

5. glutathione disulfide reductase, EC 1.8.1.7
   2 Reduced glutathione + NADP+ ⇌ Oxidized glutathione + H+ + NADPH  (cytosol)
   Genes: WEQ_RS05420 or WP_000160808.1

6. Glutathione Peroxidase, EC 1.11.1.9
   2 Reduced glutathione + Hydrogen peroxide → Oxidized glutathione + 2 H2O  (cytosol)
   Genes: (WEQ_RS14170 or WP_001154187.1) or (WP_001154187.1 or WEQ_RS14170)

7. 5-Oxoproline Amidohydrolase (ATP-Hydrolysing) (Ir), EC 3.5.2.9
   5-oxoprolinate + ATP + 2 H2O → ADP + L-glutamate + H+ + phosphate  (cytosol)
   Genes: WEQ_RS08120 or WP_001583900.1

8. (5-Glutamyl)-peptide:amino-acid 5-glutamyltransferase, EC 2.3.2.2
   L-3-Cyanoalanine + L-glutamate + H+ ⇌ gamma-Glutamyl-beta-cyanoalanine + H2O  (cytosol)
   Genes: WP_000595084.1 or WEQ_RS05675

9. (5-Glutamyl)-peptide:amino-acid 5-glutamyltransferase, EC 2.3.2.2
   L-3-Cyanoalanine + L-glutamate + 2 H+ → gamma-Glutamyl-3-aminopropiononitrile + CO2 + H2O  (cytosol)
   Genes: WP_000595084.1 or WEQ_RS05675

10. Gamma-glutamyltransferase, EC 2.3.2.2
   L-cysteinylglycine + L-glutamate → Reduced glutathione + H2O  (cytosol)
   Genes: WEQ_RS05675 or WP_000595084.1

11. trypanothione:hydroperoxide oxidoreductase
   N1,N8-Bis(glutathionyl)spermidine + Hydroperoxide ⇌ H2O + ROH + Trypanothione disulfide  (cytosol)
   Genes: WP_001068682.1

Genes: WP_000595084.1, WEQ_RS05675, WP_001018194.1, WEQ_RS00175, WEQ_RS01560, WEQ_RS10845, WEQ_RS17875, WEQ_RS21395, WEQ_RS18615, WEQ_RS10205, WP_000133582.1, WEQ_RS01350, WP_001130622.1, WEQ_RS09535, WP_001583815.1, WP_001154187.1, WEQ_RS14170, WEQ_RS05420, WP_000160808.1, WP_000593273.1, WEQ_RS08075, WEQ_RS08120, WP_001583900.1, WP_001068682.1